De Novo Triacylglycerol Biosynthesis TG(20:3(5Z,8Z,11Z)/18:3(9Z,12Z,15Z)/24:1(15Z)) (SMP0023311, PW024186)

Organism: Homo sapiens
Category: Metabolic

Description:
A triglyceride (TG, triacylglycerol, TAG, or triacylglyceride) is an ester derived from glycerol and three fatty acids. Triglycerides are the main constituents of body fat in humans and other animals, as well as vegetable fat. They are also present in the blood to enable the bidirectional transference of adipose fat and blood glucose from the liver, and are a major component of human skin oils. (Wikipedia) De novo biosynthesis of triglycerides is also known as the phosphatidic acid pathway, and it is mainly associated with the liver and adipose tissue. All membrane-localized enzymes are coloured dark green in the image. First, dihydroxyacetone phosphate (or glycerone phosphate) from glycolysis is used by the cytosolic enzyme glycerol-3-phosphate dehydrogenase [NAD(+)] to synthesize sn-glycerol 3-phosphate. Second, the mitochondrial outer membrane enzyme glycerol-3-phosphate acyltransferase esterifies an acyl-group to the sn-1 position of sn-glycerol 3-phosphate to form 1-acyl-sn-glycerol 3-phosphate (lysophosphatidic acid or LPA). The next three steps are localized to the endoplasmic reticulum membrane. The enzyme 1-acyl-sn-glycerol-3-phosphate acyltransferase converts LPA into phosphatidic acid (1,2-diacyl-sn-glycerol 3-phosphate) by esterifying an acyl-group to the sn-2 position of the glycerol backbone. Next, magnesium-dependent phosphatidate phosphatase catalyzes the conversion of phosphatidic acid into diacylglycerol. Last, the enzyme diacylglycerol O-acyltransferase synthesizes triacylglycerol from diacylglycerol and a fatty acyl-CoA.

Reactions:
1. NADH + Dihydroxyacetone phosphate + Hydrogen Ion => NAD + Glycerol 3-phosphate; catalysed by Glycerol-3-phosphate dehydrogenase [NAD(+)], cytoplasmic (GPD1)
2. Meadoyl-CoA + Glycerol 3-phosphate => Coenzyme A + LPA(20:3(5Z,8Z,11Z)/0:0); catalysed by Glycerol-3-phosphate acyltransferase 1, mitochondrial (GPAM)
3. alpha-Linolenoyl-CoA + LPA(20:3(5Z,8Z,11Z)/0:0) => Coenzyme A + PA(20:3(5Z,8Z,11Z)/18:3(9Z,12Z,15Z)); catalysed by 1-acyl-sn-glycerol-3-phosphate acyltransferase alpha (AGPAT1)
4. Water + PA(20:3(5Z,8Z,11Z)/18:3(9Z,12Z,15Z)) => Phosphate + DG(20:3(5Z,8Z,11Z)/18:3(9Z,12Z,15Z)/0:0); catalysed by Phosphatidate phosphatase LPIN1 (LPIN1)
5. Nervonoyl-CoA + DG(20:3(5Z,8Z,11Z)/18:3(9Z,12Z,15Z)/0:0) => Coenzyme A + TG(20:3(5Z,8Z,11Z)/18:3(9Z,12Z,15Z)/24:1(15Z)); catalysed by Diacylglycerol O-acyltransferase 1 (DGAT1)

Linked pathways:
Glycolysis via Dihydroxyacetone phosphate

Proteins:
Glycerol-3-phosphate acyltransferase 1, mitochondrial (GPAM, Q9HCL2); Glycerol-3-phosphate dehydrogenase [NAD(+)], cytoplasmic (GPD1, P21695); 1-acyl-sn-glycerol-3-phosphate acyltransferase alpha (AGPAT1, Q99943); Diacylglycerol O-acyltransferase 1 (DGAT1, O75907); Phosphatidate phosphatase LPIN1 (LPIN1, Q14693)

Metabolites:
Coenzyme A; DG(20:3(5Z,8Z,11Z)/18:3(9Z,12Z,15Z)/0:0); Dihydroxyacetone phosphate; Glycerol 3-phosphate; Hydrogen Ion; LPA(20:3(5Z,8Z,11Z)/0:0); Meadoyl-CoA; NAD; NADH; Nervonoyl-CoA; PA(20:3(5Z,8Z,11Z)/18:3(9Z,12Z,15Z)); Phosphate; TG(20:3(5Z,8Z,11Z)/18:3(9Z,12Z,15Z)/24:1(15Z)); Water; alpha-Linolenoyl-CoA

References:
PMID 18238778, PMID 21873652, PMID 16214399, PMID 8944226, PMID 24549054, PMID 7772607, PMID 14702039, PMID 17974005